# Cardiolipin Biosynthesis CL(18:2(9Z,12Z)/18:2(9Z,12Z)/20:4(5Z,8Z,11Z,14Z)/18:1(9Z)) (SMP0094886, PW095907)

Organism: Rattus norvegicus
Category: Metabolic

## Description
Cardiolipin (CL) is an important component of the inner mitochondrial membrane where it constitutes about 20% of the total lipid composition. It is essential for the optimal function of numerous enzymes that are involved in mitochondrial energy metabolism (Wikipedia). Cardiolipin biosynthesis occurs mainly in the mitochondria, but there also exists an alternative synthesis route for CDP-diacylglycerol that takes place in the endoplasmic reticulum. This second route may supplement this pathway. All membrane-localized enzymes are coloured dark green in the image. First, dihydroxyacetone phosphate (or glycerone phosphate) from glycolysis is used by the cytosolic enzyme glycerol-3-phosphate dehydrogenase [NAD(+)] to synthesize sn-glycerol 3-phosphate. Second, the mitochondrial outer membrane enzyme glycerol-3-phosphate acyltransferase esterifies an acyl-group to the sn-1 position of sn-glycerol 3-phosphate to form 1-acyl-sn-glycerol 3-phosphate (lysophosphatidic acid or LPA). Third, the enzyme 1-acyl-sn-glycerol-3-phosphate acyltransferase converts LPA into phosphatidic acid (PA or 1,2-diacyl-sn-glycerol 3-phosphate) by esterifying an acyl-group to the sn-2 position of the glycerol backbone. PA is then transferred to the inner mitochondrial membrane to continue cardiolipin synthesis. Fourth, magnesium-dependent phosphatidate cytidylyltransferase catalyzes the conversion of PA into CDP-diacylglycerol. Fifth, CDP-diacylglycerol--glycerol-3-phosphate 3-phosphatidyltransferase synthesizes phosphatidylglycerophosphate (PGP). Sixth, phosphatidylglycerophosphatase and protein-tyrosine phosphatase dephosphorylates PGP to form phosphatidylglycerol (PG). Last, cardiolipin synthase catalyzes the synthesis of cardiolipin by transferring a phosphatidyl group from a second CDP-diacylglycerol to PG. It requires a divalent metal cation cofactor.

## Proteins
Phosphatidate cytidylyltransferase (Cds2, G3V8W2); Phosphatidylglycerophosphatase and protein-tyrosine phosphatase 1 (Ptpmt1, G3V7B6); CDP-diacylglycerol--glycerol-3-phosphate 3-phosphatidyltransferase (Pgs1, D4A5W8); Cardiolipin synthase (CMP-forming) (Crls1, Q5U2V5); Glycerol-3-phosphate dehydrogenase [NAD(+)] (Gpd1l, D3ZAP9); Glycerol-3-phosphate acyltransferase 2, mitochondrial (Gpat2, D3ZI76); 1-acylglycerol-3-phosphate O-acyltransferase 1

## Metabolites
CDP-DG(18:2(9Z,12Z)/18:2(9Z,12Z)); CDP-DG(20:4(5Z,8Z,11Z,14Z)/18:1(9Z)); CL(18:2(9Z,12Z)/18:2(9Z,12Z)/20:4(5Z,8Z,11Z,14Z)/18:1(9Z)); Coenzyme A; Cytidine monophosphate; Cytidine triphosphate; Dihydroxyacetone phosphate; Glycerol 3-phosphate; Hydrogen Ion; LPA(18:2(9Z,12Z)/0:0); Linoleoyl-CoA; NAD; NADH; PA(18:2(9Z,12Z)/18:2(9Z,12Z)); PG(18:2(9Z,12Z)/18:2(9Z,12Z)); PGP(18:2(9Z,12Z)/18:2(9Z,12Z)); Phosphate; Pyrophosphate; Water

## Reactions
1. NADH + Dihydroxyacetone phosphate + Hydrogen Ion => NAD + Glycerol 3-phosphate; enzyme: Glycerol-3-phosphate dehydrogenase [NAD(+)], cytoplasmic (Gpd1l)
2. Linoleoyl-CoA + Glycerol 3-phosphate => Coenzyme A + LPA(18:2(9Z,12Z)/0:0); enzyme: Glycerol-3-phosphate acyltransferase 2, mitochondrial (Gpat2)
3. Linoleoyl-CoA + LPA(18:2(9Z,12Z)/0:0) => Coenzyme A + PA(18:2(9Z,12Z)/18:2(9Z,12Z)); enzyme: 1-acylglycerol-3-phosphate O-acyltransferase 1
4. Transport: PA(18:2(9Z,12Z)/18:2(9Z,12Z)) [Mitochondrial Outer Membrane] => PA(18:2(9Z,12Z)/18:2(9Z,12Z)) [Mitochondrial Inner Membrane]
5. Cytidine triphosphate + PA(18:2(9Z,12Z)/18:2(9Z,12Z)) => CDP-DG(18:2(9Z,12Z)/18:2(9Z,12Z)) + Pyrophosphate; enzyme: Phosphatidate cytidylyltransferase (Cds2); EC 2.7.7.41
6. CDP-DG(18:2(9Z,12Z)/18:2(9Z,12Z)) + Glycerol 3-phosphate => Cytidine monophosphate + PGP(18:2(9Z,12Z)/18:2(9Z,12Z)); enzyme: CDP-diacylglycerol--glycerol-3-phosphate 3-phosphatidyltransferase (Pgs1); EC 2.7.8.5
7. Water + PGP(18:2(9Z,12Z)/18:2(9Z,12Z)) => Phosphate + PG(18:2(9Z,12Z)/18:2(9Z,12Z)); enzyme: Phosphatidylglycerophosphatase and protein-tyrosine phosphatase 1 (Ptpmt1)
8. CDP-DG(20:4(5Z,8Z,11Z,14Z)/18:1(9Z)) + PG(18:2(9Z,12Z)/18:2(9Z,12Z)) => Cytidine monophosphate + CL(18:2(9Z,12Z)/18:2(9Z,12Z)/20:4(5Z,8Z,11Z,14Z)/18:1(9Z)); enzyme: Cardiolipin synthase (CMP-forming) (Crls1)

## Linked pathways
Glycolysis via Dihydroxyacetone phosphate